A KEGG organism pathway
Organism: Haemophilus influenzae 723 (Prokaryotes > Bacteria > other Gammaproteobacteria > Haemophilus)
Genes are placed on KEGG's reference pathway by orthology. The organism may not use every step.

Reaction sequence 1
1. Malonyl-[acyl-carrier protein] => Malonyl-[acp] methyl ester. S-Adenosyl-L-methionine + Malonyl-[acyl-carrier protein] <=> S-Adenosyl-L-homocysteine + Malonyl-[acp] methyl ester (R09543, EC 2.1.1.197). Catalysed by malonyl-CoA O-methyltransferase: NTHI723_00024.
2. Malonyl-[acp] methyl ester => 3-Ketoglutaryl-[acp] methyl ester. Malonyl-[acp] methyl ester + Malonyl-[acyl-carrier protein] <=> 3-Ketoglutaryl-[acp] methyl ester + CO2 + Acyl-carrier protein (R10115, EC 2.3.1.41). Catalysed by 3-oxoacyl-[acyl-carrier-protein] synthase I: fabB (NTHI723_00040).
3. 3-Ketoglutaryl-[acp] methyl ester => 3-Hydroxyglutaryl-[acp] methyl ester. 3-Ketoglutaryl-[acp] methyl ester + NADPH + H+ <=> 3-Hydroxyglutaryl-[acp] methyl ester + NADP+ (R10116, EC 1.1.1.100). Catalysed by 3-oxoacyl-[acyl-carrier protein] reductase: fabG (NTHI723_01548).
4. 3-Hydroxyglutaryl-[acp] methyl ester => Enoylglutaryl-[acp] methyl ester. 3-Hydroxyglutaryl-[acp] methyl ester <=> Enoylglutaryl-[acp] methyl ester + H2O (R10117, EC 4.2.1.59). Catalysed by 3-hydroxyacyl-[acyl-carrier-protein] dehydratase: fabZ (NTHI723_00576).
5. Enoylglutaryl-[acp] methyl ester => Glutaryl-[acp] methyl ester. Enoylglutaryl-[acp] methyl ester + NADPH + H+ <=> Glutaryl-[acp] methyl ester + NADP+ (R10118, EC 1.3.1.10). Catalysed by enoyl-[acyl-carrier protein] reductase I: fabI (NTHI723_01734).
6. Glutaryl-[acp] methyl ester => 3-Ketopimeloyl-[acp] methyl ester. Glutaryl-[acp] methyl ester + Malonyl-[acyl-carrier protein] <=> 3-Ketopimeloyl-[acp] methyl ester + CO2 + Acyl-carrier protein (R10119, EC 2.3.1.41). Catalysed by 3-oxoacyl-[acyl-carrier-protein] synthase I: fabB.
7. 3-Ketopimeloyl-[acp] methyl ester => 3-Hydroxypimeloyl-[acp] methyl ester. 3-Ketopimeloyl-[acp] methyl ester + NADPH + H+ <=> 3-Hydroxypimeloyl-[acp] methyl ester + NADP+ (R10120, EC 1.1.1.100). Catalysed by 3-oxoacyl-[acyl-carrier protein] reductase: fabG.
8. 3-Hydroxypimeloyl-[acp] methyl ester => Enoylpimeloyl-[acp] methyl ester. 3-Hydroxypimeloyl-[acp] methyl ester <=> Enoylpimeloyl-[acp] methyl ester + H2O (R10121, EC 4.2.1.59). Catalysed by 3-hydroxyacyl-[acyl-carrier-protein] dehydratase: fabZ.
9. Enoylpimeloyl-[acp] methyl ester => Pimeloyl-[acyl-carrier protein] methyl ester. Enoylpimeloyl-[acp] methyl ester + NADPH + H+ <=> Pimeloyl-[acyl-carrier protein] methyl ester + NADP+ (R10122, EC 1.3.1.10). Catalysed by enoyl-[acyl-carrier protein] reductase I: fabI.
10. Pimeloyl-[acyl-carrier protein] methyl ester => Pimeloyl-[acyl-carrier protein]. Pimeloyl-[acyl-carrier protein] methyl ester + H2O <=> Pimeloyl-[acyl-carrier protein] + Methanol (R09725, EC 3.1.1.85). Catalysed by pimeloyl-[acyl-carrier protein] methyl ester esterase: NTHI723_00023.

Reaction sequence 2 (genes listed for only part of it)
1. GTP => Formamidopyrimidine nucleoside triphosphate. GTP + H2O <=> Formamidopyrimidine nucleoside triphosphate (R00428, EC 3.5.4.16). Catalysed by GTP cyclohydrolase IA: folE (NTHI723_00109).
2. Formamidopyrimidine nucleoside triphosphate => 2,5-Diaminopyrimidine nucleoside triphosphate. Formamidopyrimidine nucleoside triphosphate + H2O <=> 2,5-Diaminopyrimidine nucleoside triphosphate + Formate (R05046, EC 3.5.4.16). Catalysed by GTP cyclohydrolase IA: folE.
3. 2,5-Diaminopyrimidine nucleoside triphosphate <=> 2,5-Diamino-6-(5'-triphosphoryl-3',4'-trihydroxy-2'-oxopentyl)-amino-4-oxopyrimidine (R05048, EC 3.5.4.16). Catalysed by GTP cyclohydrolase IA: folE.
4. 2,5-Diamino-6-(5'-triphosphoryl-3',4'-trihydroxy-2'-oxopentyl)-amino-4-oxopyrimidine => 7,8-Dihydroneopterin 3'-triphosphate. 7,8-Dihydroneopterin 3'-triphosphate + H2O <=> 2,5-Diamino-6-(5'-triphosphoryl-3',4'-trihydroxy-2'-oxopentyl)-amino-4-oxopyrimidine (R04639, EC 3.5.4.16). Catalysed by GTP cyclohydrolase IA: folE.
5. 7,8-Dihydroneopterin 3'-triphosphate => Dihydroneopterin phosphate. 7,8-Dihydroneopterin 3'-triphosphate + H2O <=> Dihydroneopterin phosphate + Diphosphate (R04638, EC 3.6.1.67). Catalysed by dihydroneopterin triphosphate diphosphatase: nudB (NTHI723_01369).
6. Dihydroneopterin phosphate => 7,8-Dihydroneopterin. Reaction R04621. No gene is listed for this step.
7. 7,8-Dihydroneopterin => 6-(Hydroxymethyl)-7,8-dihydropterin. 7,8-Dihydroneopterin <=> Glycolaldehyde + 6-(Hydroxymethyl)-7,8-dihydropterin (R03504, EC 4.1.2.25). Catalysed by 7,8-dihydroneopterin aldolase/epimerase/oxygenase: folB (NTHI723_01432).
8. 6-(Hydroxymethyl)-7,8-dihydropterin => 6-Hydroxymethyl-7,8-dihydropterin diphosphate. ATP + 6-(Hydroxymethyl)-7,8-dihydropterin <=> AMP + 6-Hydroxymethyl-7,8-dihydropterin diphosphate (R03503, EC 2.7.6.3). Catalysed by 2-amino-4-hydroxy-6-hydroxymethyldihydropteridine diphosphokinase: folK (NTHI723_01651).
9. From the product of step 7: 6-(Hydroxymethyl)-7,8-dihydropterin => Dihydropteroate. 6-(Hydroxymethyl)-7,8-dihydropterin + 4-Aminobenzoate <=> Dihydropteroate + H2O (R03066, EC 2.5.1.15). Catalysed by dihydropteroate synthase: folP (NTHI723_00093).
10. From the product of step 8: 6-Hydroxymethyl-7,8-dihydropterin diphosphate => Dihydropteroate. 6-Hydroxymethyl-7,8-dihydropterin diphosphate + 4-Aminobenzoate <=> Diphosphate + Dihydropteroate (R03067, EC 2.5.1.15). Catalysed by dihydropteroate synthase: folP.
11. Dihydropteroate => Dihydrofolate. ATP + Dihydropteroate + L-Glutamate <=> ADP + Orthophosphate + Dihydrofolate (R02237, EC 6.3.2.12, 6.3.2.17). Catalysed by dihydrofolate synthase / folylpolyglutamate synthase: folC (NTHI723_00303).
12. Dihydrofolate <=> Tetrahydrofolate. Tetrahydrofolate + NAD+ <=> Dihydrofolate + NADH + H+ (R00936, EC 1.5.1.3). Catalysed by dihydrofolate reductase: folA (NTHI723_00716). Alternatively: Tetrahydrofolate + NADP+ <=> Dihydrofolate + NADPH + H+ (R00939, EC 1.5.1.3). Catalysed by dihydrofolate reductase: folA.

Reaction sequence 3
1. UMP <=> UDP. ATP + UMP <=> ADP + UDP (R00158, EC 2.7.4.22). Catalysed by uridylate kinase: pyrH (NTHI723_00574).
2. UDP <=> UTP. ATP + UDP <=> ADP + UTP (R00156, EC 2.7.4.6). Catalysed by nucleoside-diphosphate kinase: ndk (NTHI723_00740).
3. UTP => CTP. ATP + UTP + Ammonia <=> ADP + Orthophosphate + CTP (R00571, EC 6.3.4.2). Catalysed by CTP synthase: pyrG (NTHI723_00563). Alternatively: ATP + UTP + L-Glutamine + H2O <=> ADP + Orthophosphate + CTP + L-Glutamate (R00573, EC 6.3.4.2). Catalysed by CTP synthase: pyrG.
4. CTP <=> CDP. ATP + CDP <=> ADP + CTP (R00570, EC 2.7.4.6). Catalysed by nucleoside-diphosphate kinase: ndk.

Reaction sequence 4
1. Pantothenate => D-4'-Phosphopantothenate. ATP + Pantothenate <=> ADP + D-4'-Phosphopantothenate (R03018, EC 2.7.1.33). Catalysed by type I pantothenate kinase: coaA (NTHI723_01110).
2. D-4'-Phosphopantothenate => (R)-4'-Phosphopantothenoyl-L-cysteine. CTP + D-4'-Phosphopantothenate + L-Cysteine <=> CMP + Diphosphate + (R)-4'-Phosphopantothenoyl-L-cysteine (R04231, EC 6.3.2.5). Catalysed by phosphopantothenoylcysteine decarboxylase / phosphopantothenate---cysteine ligase: coaBC (NTHI723_00659).
3. (R)-4'-Phosphopantothenoyl-L-cysteine => Pantetheine 4'-phosphate. (R)-4'-Phosphopantothenoyl-L-cysteine <=> Pantetheine 4'-phosphate + CO2 (R03269, EC 4.1.1.36). Catalysed by phosphopantothenoylcysteine decarboxylase / phosphopantothenate---cysteine ligase: coaBC.
4. Pantetheine 4'-phosphate => Dephospho-CoA. ATP + Pantetheine 4'-phosphate <=> Diphosphate + Dephospho-CoA (R03035, EC 2.7.7.3). Catalysed by pantetheine-phosphate adenylyltransferase: coaD (NTHI723_01052).
5. Dephospho-CoA => CoA. ATP + Dephospho-CoA <=> ADP + CoA (R00130, EC 2.7.1.24). Catalysed by dephospho-CoA kinase: coaE (NTHI723_00725).

Reaction sequence 5
1. Pimeloyl-[acyl-carrier protein] => 8-Amino-7-oxononanoate. Pimeloyl-[acyl-carrier protein] + L-Alanine <=> 8-Amino-7-oxononanoate + Acyl-carrier protein + CO2 (R10124, EC 2.3.1.47). Catalysed by 8-amino-7-oxononanoate synthase: bioF (NTHI723_00022).
2. New starting compound: Pimeloyl-CoA => 8-Amino-7-oxononanoate. Pimeloyl-CoA + L-Alanine <=> 8-Amino-7-oxononanoate + CoA + CO2 (R03210, EC 2.3.1.47). Catalysed by 8-amino-7-oxononanoate synthase: bioF.
3. 8-Amino-7-oxononanoate => 7,8-Diaminononanoate. S-Adenosyl-L-methionine + 8-Amino-7-oxononanoate <=> S-Adenosyl-4-methylthio-2-oxobutanoate + 7,8-Diaminononanoate (R03231, EC 2.6.1.62). Catalysed by adenosylmethionine---8-amino-7-oxononanoate aminotransferase: bioA (NTHI723_00021).
4. 7,8-Diaminononanoate => Dethiobiotin. ATP + 7,8-Diaminononanoate + CO2 <=> ADP + Orthophosphate + Dethiobiotin (R03182, EC 6.3.3.3). Catalysed by dethiobiotin synthetase: bioD1_1 (NTHI723_00025), bioD1_2 (NTHI723_00111).
5. Dethiobiotin => Biotin. Dethiobiotin + Sulfur donor + 2 S-Adenosyl-L-methionine + 2 e- + 2 H+ <=> Biotin + 2 L-Methionine + 2 5'-Deoxyadenosine (R01078, EC 2.8.1.6). Catalysed by biotin synthase: bioB (NTHI723_00604).

Reaction sequence 6
1. GTP => (8S)-3',8-Cyclo-7,8-dihydroguanosine 5'-triphosphate. GTP + S-Adenosyl-L-methionine + Reduced acceptor <=> (8S)-3',8-Cyclo-7,8-dihydroguanosine 5'-triphosphate + 5'-Deoxyadenosine + L-Methionine + Acceptor (R09394, EC 4.1.99.22). Catalysed by GTP 3',8-cyclase: moaA (NTHI723_00370).
2. (8S)-3',8-Cyclo-7,8-dihydroguanosine 5'-triphosphate => Precursor Z. (8S)-3',8-Cyclo-7,8-dihydroguanosine 5'-triphosphate + H2O <=> Precursor Z + Diphosphate (R11372, EC 4.6.1.17). Catalysed by cyclic pyranopterin monophosphate synthase: moaC (NTHI723_00369).
3. Precursor Z => Molybdopterin. Precursor Z + 2 Thiocarboxy-[sulfur-carrier protein] <=> Molybdopterin + 2 Sulfur-carrier protein (R09395, EC 2.8.1.12). Catalysed by molybdopterin synthase catalytic subunit: moaE (NTHI723_00367).
4. Molybdopterin => Adenylated molybdopterin. ATP + Molybdopterin <=> Diphosphate + Adenylated molybdopterin (R09726, EC 2.7.7.75). Catalysed by molybdopterin adenylyltransferase: mog (NTHI723_01350).
5. Adenylated molybdopterin => Molybdoenzyme molybdenum cofactor. Adenylated molybdopterin + Molybdate <=> Molybdoenzyme molybdenum cofactor + AMP + H2O (R09735, EC 2.10.1.1). Catalysed by molybdopterin molybdotransferase: moeA (NTHI723_00108).

Reaction sequence 7
1. IMP => N6-(1,2-Dicarboxyethyl)-AMP. GTP + IMP + L-Aspartate <=> GDP + Orthophosphate + N6-(1,2-Dicarboxyethyl)-AMP (R01135, EC 6.3.4.4). Catalysed by adenylosuccinate synthase: purA (NTHI723_00416).
2. N6-(1,2-Dicarboxyethyl)-AMP => AMP. N6-(1,2-Dicarboxyethyl)-AMP <=> Fumarate + AMP (R01083, EC 4.3.2.2). Catalysed by adenylosuccinate lyase: purB (NTHI723_01067).
3. AMP => ADP. ATP + AMP <=> 2 ADP (R00127, EC 2.7.4.3). Catalysed by adenylate kinase: adk (NTHI723_01337).
4. ADP => ATP. ATP + NDP <=> ADP + Nucleoside triphosphate (R00331, EC 2.7.4.6). Catalysed by nucleoside-diphosphate kinase: ndk.

Reaction sequence 8
1. Octanoyl-[acp] => [Lipoyl-carrier protein E2]-N6-octanoyl-L-lysine. Octanoyl-[acp] + Lipoyl-carrier protein E2 <=> [Lipoyl-carrier protein E2]-N6-octanoyl-L-lysine + Acyl-carrier protein (R12427, EC 2.3.1.181). Catalysed by lipoyl(octanoyl) transferase: lipB (NTHI723_01690).
2. [Lipoyl-carrier protein E2]-N6-octanoyl-L-lysine => Enzyme N6-(dihydrolipoyl)lysine. [Lipoyl-carrier protein E2]-N6-octanoyl-L-lysine + [Fe-S] cluster scaffold protein carrying a [4Fe-4S]2+ cluster + 2 S-Adenosyl-L-methionine + 2 Reduced [2Fe-2S] ferredoxin + 8 H+ <=> Enzyme N6-(dihydrolipoyl)lysine + [Fe-S] cluster scaffold protein + 2 Hydrogen sulfide + 4 Fe2+ + 2 L-Methionine + 2 5'-Deoxyadenosine + 2 Oxidized [2Fe-2S] ferredoxin (R12423, EC 2.8.1.8). Catalysed by lipoyl synthase: lipA (NTHI723_01691).
3. From the substrate of step 1: Octanoyl-[acp] => [Glycine cleavage system H]-N6-octanoyl-L-lysine. Octanoyl-[acp] + Glycine cleavage system H <=> [Glycine cleavage system H]-N6-octanoyl-L-lysine + Acyl-carrier protein (R12428, EC 2.3.1.181). Catalysed by lipoyl(octanoyl) transferase: lipB.
4. [Glycine cleavage system H]-N6-octanoyl-L-lysine => Dihydrolipoylprotein. [Glycine cleavage system H]-N6-octanoyl-L-lysine + [Fe-S] cluster scaffold protein carrying a [4Fe-4S]2+ cluster + 2 S-Adenosyl-L-methionine + 2 Reduced [2Fe-2S] ferredoxin + 8 H+ <=> Dihydrolipoylprotein + [Fe-S] cluster scaffold protein + 2 Hydrogen sulfide + 4 Fe2+ + 2 L-Methionine + 2 5'-Deoxyadenosine + 2 Oxidized [2Fe-2S] ferredoxin (R12424, EC 2.8.1.8). Catalysed by lipoyl synthase: lipA.

Reaction sequence 9 (genes listed for only part of it)
1. GTP => 2,5-Diamino-6-(5-phospho-D-ribosylamino)pyrimidin-4(3H)-one. GTP + 4 H2O <=> Formate + 2,5-Diamino-6-(5-phospho-D-ribosylamino)pyrimidin-4(3H)-one + 2 Orthophosphate (R00425, EC 3.5.4.25). Catalysed by GTP cyclohydrolase II: ribA (NTHI723_01493).
2. 2,5-Diamino-6-(5-phospho-D-ribosylamino)pyrimidin-4(3H)-one => 5-Amino-6-(5'-phosphoribosylamino)uracil. 2,5-Diamino-6-(5-phospho-D-ribosylamino)pyrimidin-4(3H)-one + H2O <=> 5-Amino-6-(5'-phosphoribosylamino)uracil + Ammonia (R03459, EC 3.5.4.26). Catalysed by diaminohydroxyphosphoribosylaminopyrimidine deaminase / 5-amino-6-(5-phosphoribosylamino)uracil reductase: ribD (NTHI723_00669).
3. 5-Amino-6-(5'-phosphoribosylamino)uracil => 5-Amino-6-(5'-phospho-D-ribitylamino)uracil. 5-Amino-6-(5'-phospho-D-ribitylamino)uracil + NADP+ <=> 5-Amino-6-(5'-phosphoribosylamino)uracil + NADPH + H+ (R03458, EC 1.1.1.193). Catalysed by diaminohydroxyphosphoribosylaminopyrimidine deaminase / 5-amino-6-(5-phosphoribosylamino)uracil reductase: ribD.
4. 5-Amino-6-(5'-phospho-D-ribitylamino)uracil => 5-Amino-6-(1-D-ribitylamino)uracil. Reaction R07280. No gene is listed for this step.
5. New starting compound: D-Ribulose 5-phosphate => L-3,4-Dihydroxybutan-2-one 4-phosphate. D-Ribulose 5-phosphate <=> L-3,4-Dihydroxybutan-2-one 4-phosphate + Formate (R07281, EC 4.1.99.12). Catalysed by 3,4-dihydroxy 2-butanone 4-phosphate synthase: ribB (NTHI723_00846).
6. 5-Amino-6-(1-D-ribitylamino)uracil + L-3,4-Dihydroxybutan-2-one 4-phosphate => 6,7-Dimethyl-8-(D-ribityl)lumazine. 5-Amino-6-(1-D-ribitylamino)uracil + L-3,4-Dihydroxybutan-2-one 4-phosphate <=> 6,7-Dimethyl-8-(D-ribityl)lumazine + 2 H2O + Orthophosphate (R04457, EC 2.5.1.78). Catalysed by 6,7-dimethyl-8-ribityllumazine synthase: ribH (NTHI723_00054).
7. 6,7-Dimethyl-8-(D-ribityl)lumazine => Riboflavin. 2 6,7-Dimethyl-8-(D-ribityl)lumazine <=> Riboflavin + 5-Amino-6-(1-D-ribitylamino)uracil (R00066, EC 2.5.1.9). Catalysed by riboflavin synthase: ribE (NTHI723_00392).
8. Riboflavin => FMN. ATP + Riboflavin <=> ADP + FMN (R00549, EC 2.7.1.26). Catalysed by riboflavin kinase / FMN adenylyltransferase: ribF (NTHI723_00649).
9. FMN => FAD. ATP + FMN <=> Diphosphate + FAD (R00161, EC 2.7.7.2). Catalysed by riboflavin kinase / FMN adenylyltransferase: ribF.

Reaction sequence 10 (genes listed for only part of it)
1. Chorismate <=> Isochorismate (R01717, EC 5.4.4.2). Catalysed by menaquinone-specific isochorismate synthase: menF (NTHI723_01409).
2. Isochorismate => 2-Succinyl-5-enolpyruvyl-6-hydroxy-3-cyclohexene-1-carboxylate. Isochorismate + 2-Oxoglutarate <=> 2-Succinyl-5-enolpyruvyl-6-hydroxy-3-cyclohexene-1-carboxylate + CO2 (R08165, EC 2.2.1.9). Catalysed by 2-succinyl-5-enolpyruvyl-6-hydroxy-3-cyclohexene-1-carboxylate synthase: menD (NTHI723_01410).
3. 2-Succinyl-5-enolpyruvyl-6-hydroxy-3-cyclohexene-1-carboxylate => (1R,6R)-6-Hydroxy-2-succinylcyclohexa-2,4-diene-1-carboxylate. 2-Succinyl-5-enolpyruvyl-6-hydroxy-3-cyclohexene-1-carboxylate <=> (1R,6R)-6-Hydroxy-2-succinylcyclohexa-2,4-diene-1-carboxylate + Pyruvate (R08166, EC 4.2.99.20). Catalysed by 2-succinyl-6-hydroxy-2,4-cyclohexadiene-1-carboxylate synthase: menH (NTHI723_01411).
4. (1R,6R)-6-Hydroxy-2-succinylcyclohexa-2,4-diene-1-carboxylate => 2-Succinylbenzoate. 2-Succinylbenzoate + H2O <=> (1R,6R)-6-Hydroxy-2-succinylcyclohexa-2,4-diene-1-carboxylate (R04031, EC 4.2.1.113). Catalysed by o-succinylbenzoate synthase: menC (NTHI723_00644).
5. 2-Succinylbenzoate => 2-Succinylbenzoyl-CoA. ATP + 2-Succinylbenzoate + CoA <=> AMP + Diphosphate + 2-Succinylbenzoyl-CoA (R04030, EC 6.2.1.26). Catalysed by o-succinylbenzoate---CoA ligase: menE (NTHI723_01510).
6. 2-Succinylbenzoyl-CoA => 1,4-Dihydroxy-2-naphthoyl-CoA. 2-Succinylbenzoyl-CoA <=> 1,4-Dihydroxy-2-naphthoyl-CoA + H2O (R07263, EC 4.1.3.36). Catalysed by naphthoate synthase: menB (NTHI723_00645).
7. 1,4-Dihydroxy-2-naphthoyl-CoA => 1,4-Dihydroxy-2-naphthoate. 1,4-Dihydroxy-2-naphthoyl-CoA + H2O <=> 1,4-Dihydroxy-2-naphthoate + CoA (R07262, EC 3.1.2.28). Catalysed by 1,4-dihydroxy-2-naphthoyl-CoA hydrolase: NTHI723_00483.
8. 1,4-Dihydroxy-2-naphthoate + all-trans-Polyprenyl diphosphate => Demethylmenaquinol. all-trans-Polyprenyl diphosphate + 1,4-Dihydroxy-2-naphthoate <=> Demethylmenaquinol + Diphosphate + CO2 (R10757, EC 2.5.1.74). Catalysed by 1,4-dihydroxy-2-naphthoate polyprenyltransferase: menA (NTHI723_01183).
9. Demethylmenaquinol => Menaquinol. Reaction R09736. No gene is listed for this step.

Reaction sequence 11 (genes listed for only part of it)
1. L-Glutamine => Carbamoyl phosphate. Reaction R00575. No gene is listed for this step.
2. Carbamoyl phosphate => N-Carbamoyl-L-aspartate. Reaction R01397. No gene is listed for this step.
3. N-Carbamoyl-L-aspartate => (S)-Dihydroorotate. Reaction R01993. No gene is listed for this step.
4. (S)-Dihydroorotate => Orotate. (S)-Dihydroorotate + Quinone <=> Orotate + Hydroquinone (R01868, EC 1.3.5.2). Catalysed by dihydroorotate dehydrogenase: pyrD (NTHI723_00173).
5. Orotate + 5-Phospho-alpha-D-ribose 1-diphosphate => Orotidine 5'-phosphate. Orotidine 5'-phosphate + Diphosphate <=> Orotate + 5-Phospho-alpha-D-ribose 1-diphosphate (R01870, EC 2.4.2.10). Catalysed by orotate phosphoribosyltransferase: pyrE (NTHI723_01425).
6. Orotidine 5'-phosphate => UMP. Orotidine 5'-phosphate <=> UMP + CO2 (R00965, EC 4.1.1.23). Catalysed by orotidine-5'-phosphate decarboxylase: pyrF (NTHI723_00338).

Reaction sequence 12 (genes listed for only part of it)
1. Tetrahydrofolate => 5,10-Methylenetetrahydrofolate. 5,10-Methylenetetrahydrofolate + Glycine + H2O <=> Tetrahydrofolate + L-Serine (R00945, EC 2.1.2.1). Catalysed by glycine hydroxymethyltransferase: glyA (NTHI723_00726).
2. 5,10-Methylenetetrahydrofolate <=> 5,10-Methenyltetrahydrofolate. 5,10-Methylenetetrahydrofolate + NADP+ <=> 5,10-Methenyltetrahydrofolate + NADPH (R01220, EC 1.5.1.5). Catalysed by methylenetetrahydrofolate dehydrogenase (NADP+) / methenyltetrahydrofolate cyclohydrolase: folD (NTHI723_00961).
3. 5,10-Methenyltetrahydrofolate <=> 10-Formyltetrahydrofolate. 5,10-Methenyltetrahydrofolate + H2O <=> 10-Formyltetrahydrofolate + H+ (R01655, EC 3.5.4.9). Catalysed by methylenetetrahydrofolate dehydrogenase (NADP+) / methenyltetrahydrofolate cyclohydrolase: folD.
4. 10-Formyltetrahydrofolate => Tetrahydrofolate. Reaction R00943. No gene is listed for this step.

Reaction sequence 13 (genes listed for only part of it)
1. Glycine + NAD+ => ADP-5-ethyl-4-methylthiazole-2-carboxylate. Reaction R12026. No gene is listed for this step.
2. ADP-5-ethyl-4-methylthiazole-2-carboxylate => 2-(2-Carboxy-4-methylthiazol-5-yl)ethyl phosphate. Reaction R10711. No gene is listed for this step.
3. New starting compound: Aminoimidazole ribotide => 4-Amino-2-methyl-5-(phosphooxymethyl)pyrimidine. Reaction R03472. No gene is listed for this step.
4. 4-Amino-2-methyl-5-(phosphooxymethyl)pyrimidine => 4-Amino-5-hydroxymethyl-2-methylpyrimidine diphosphate. ATP + 4-Amino-2-methyl-5-(phosphooxymethyl)pyrimidine <=> ADP + 4-Amino-5-hydroxymethyl-2-methylpyrimidine diphosphate (R04509, EC 2.7.4.7). Catalysed by hydroxymethylpyrimidine/phosphomethylpyrimidine kinase: thiD (NTHI723_01271).
5. 4-Amino-5-hydroxymethyl-2-methylpyrimidine diphosphate + 2-(2-Carboxy-4-methylthiazol-5-yl)ethyl phosphate => Thiamin monophosphate. 4-Amino-5-hydroxymethyl-2-methylpyrimidine diphosphate + 2-(2-Carboxy-4-methylthiazol-5-yl)ethyl phosphate <=> Thiamin monophosphate + Diphosphate + CO2 (R10712, EC 2.5.1.3). Catalysed by thiamine-phosphate pyrophosphorylase: thiE (NTHI723_01270).
6. Thiamin monophosphate => Thiamin diphosphate. ATP + Thiamin monophosphate <=> ADP + Thiamin diphosphate (R00617, EC 2.7.4.16). Catalysed by thiamine-monophosphate kinase: thiL (NTHI723_00056).

Further reactions
  Uroporphyrinogen III => Precorrin 2. 2 S-Adenosyl-L-methionine + Uroporphyrinogen III <=> 2 S-Adenosyl-L-homocysteine + Precorrin 2 (R03194, EC 2.1.1.107). Catalysed by uroporphyrin-III C-methyltransferase: NTHI723_00967.
  L-Glutamate => L-Glutamyl-tRNA(Glu). tRNA(Glu) + L-Glutamate + ATP <=> L-Glutamyl-tRNA(Glu) + Diphosphate + AMP (R05578, EC 6.1.1.17). Catalysed by glutamyl-tRNA synthetase: gltX (NTHI723_01422).
  Protoporphyrin => Heme. Protoporphyrin + Fe2+ <=> Heme + 2 H+ (R00310, EC 4.98.1.1). Catalysed by protoporphyrin/coproporphyrin ferrochelatase: hemH (NTHI723_00484).
  Adenylyl-[sulfur-carrier protein] => Thiocarboxy-[sulfur-carrier protein]. [Enzyme]-S-sulfanylcysteine + Adenylyl-[sulfur-carrier protein] + Reduced acceptor <=> AMP + Thiocarboxy-[sulfur-carrier protein] + [Enzyme]-cysteine + Acceptor (R07461, EC 2.8.1.4). Catalysed by tRNA uracil 4-sulfurtransferase: thiI (NTHI723_00120).
  Coproporphyrin III => Fe-coproporphyrin III. Fe-coproporphyrin III + 2 H+ <=> Coproporphyrin III + Fe2+ (R11329, EC 4.99.1.9). Catalysed by protoporphyrin/coproporphyrin ferrochelatase: hemH.
  D-Glucose 1-phosphate => UDP-glucose. UTP + D-Glucose 1-phosphate <=> Diphosphate + UDP-glucose (R00289, EC 2.7.7.9). Catalysed by UTP--glucose-1-phosphate uridylyltransferase: galU (NTHI723_00796).
  2-Oxo-3-hydroxy-4-phosphobutanoate <=> O-Phospho-4-hydroxy-L-threonine. O-Phospho-4-hydroxy-L-threonine + 2-Oxoglutarate <=> 2-Oxo-3-hydroxy-4-phosphobutanoate + L-Glutamate (R05085, EC 2.6.1.52). Catalysed by phosphoserine aminotransferase: serC (NTHI723_00478).
  Pyridoxine phosphate => Pyridoxal phosphate. Pyridoxine phosphate + Oxygen <=> Hydrogen peroxide + Pyridoxal phosphate (R00278, EC 1.4.3.5). Catalysed by pyridoxamine 5'-phosphate oxidase: pdxH (NTHI723_00746).
  L-Valine <=> 3-Methyl-2-oxobutanoic acid. L-Valine + 2-Oxoglutarate <=> 3-Methyl-2-oxobutanoic acid + L-Glutamate (R01214, EC 2.6.1.42). Catalysed by branched-chain amino acid aminotransferase: ilvE (NTHI723_00454).
  8-Amino-7-(carboxyamino)nonanoate => Dethiobiotin. 8-Amino-7-(carboxyamino)nonanoate + ATP <=> Dethiobiotin + ADP + Orthophosphate (R12934, EC 6.3.3.3). Catalysed by dethiobiotin synthetase: bioD1_1, bioD1_2.
  D-Ribose 5-phosphate + D-Glyceraldehyde 3-phosphate + L-Glutamine => Pyridoxal phosphate. D-Ribose 5-phosphate + D-Glyceraldehyde 3-phosphate + L-Glutamine <=> Pyridoxal phosphate + L-Glutamate + 3 H2O + Orthophosphate (R10089, EC 4.3.3.6). Catalysed by pyridoxal 5'-phosphate synthase pdxS subunit: pdxS (NTHI723_00344); pyridoxal 5'-phosphate synthase pdxT subunit: pdxT (NTHI723_00345).
  Chorismate => 4-Amino-4-deoxychorismate. Chorismate + L-Glutamine <=> 4-Amino-4-deoxychorismate + L-Glutamate (R01716, EC 2.6.1.85). Catalysed by para-aminobenzoate synthetase component II: trpG_2 (NTHI723_00474); para-aminobenzoate synthetase component I: pabB (NTHI723_00475).
  4-Amino-4-deoxychorismate => 4-Aminobenzoate. 4-Amino-4-deoxychorismate <=> 4-Aminobenzoate + Pyruvate (R05553, EC 4.1.3.38). Catalysed by 4-amino-4-deoxychorismate lyase: NTHI723_00476.
  Phylloquinone => Phylloquinol. Phylloquinone + NADH + H+ <=> Phylloquinol + NAD+ (R03816, EC 1.6.5.2). Catalysed by NAD(P)H dehydrogenase (quinone): kefF (NTHI723_00031).
  GTP => 7,8-Dihydroneopterin 3'-triphosphate. GTP + H2O <=> 7,8-Dihydroneopterin 3'-triphosphate + Formate (R00424, EC 3.5.4.16). Catalysed by GTP cyclohydrolase IA: folE.
  7,8-Dihydroneopterin 3'-triphosphate => 6-Pyruvoyltetrahydropterin. 7,8-Dihydroneopterin 3'-triphosphate <=> 6-Pyruvoyltetrahydropterin + Triphosphate (R04286, EC 4.2.3.12). Catalysed by 6-pyruvoyltetrahydropterin/6-carboxytetrahydropterin synthase: queD (NTHI723_00457).
  4-Methyl-5-(2-phosphooxyethyl)thiazole + 4-Amino-5-hydroxymethyl-2-methylpyrimidine diphosphate => Thiamin monophosphate. 4-Amino-5-hydroxymethyl-2-methylpyrimidine diphosphate + 4-Methyl-5-(2-phosphooxyethyl)thiazole <=> Diphosphate + Thiamin monophosphate (R03223, EC 2.5.1.3). Catalysed by thiamine-phosphate pyrophosphorylase: thiE.
  Menaquinone => Menaquinol. Menaquinone + H+ + NADH <=> Menaquinol + NAD+ (R02964, EC 1.6.5.2). Catalysed by NAD(P)H dehydrogenase (quinone): kefF.
  NAD+ => NADP+. ATP + NAD+ <=> ADP + NADP+ (R00104, EC 2.7.1.23). Catalysed by NAD+ kinase: ppnK (NTHI723_01644).
  Dihydrofolate <=> Folate. Dihydrofolate + NAD+ <=> Folate + NADH + H+ (R02235, EC 1.5.1.3). Catalysed by dihydrofolate reductase: folA.
  Folate => Tetrahydrofolate. Tetrahydrofolate + 2 NAD+ <=> Folate + 2 NADH + 2 H+ (R00937, EC 1.5.1.3). Catalysed by dihydrofolate reductase: folA.
  Tetrahydrofolate <=> THF-L-glutamate. ATP + Tetrahydrofolate + L-Glutamate <=> ADP + Orthophosphate + THF-L-glutamate (R00942, EC 6.3.2.17). Catalysed by dihydrofolate synthase / folylpolyglutamate synthase: folC.
  Folate => Tetrahydrofolate. Tetrahydrofolate + 2 NADP+ <=> Folate + 2 NADPH + 2 H+ (R00940, EC 1.5.1.3). Catalysed by dihydrofolate reductase: folA.
  Dihydrofolate <=> Folate. Dihydrofolate + NADP+ <=> Folate + NADPH + H+ (R02236, EC 1.5.1.3). Catalysed by dihydrofolate reductase: folA.
  Thiamine => 5-(2-Hydroxyethyl)-4-methylthiazole + 4-Amino-5-hydroxymethyl-2-methylpyrimidine. Thiamine + H2O <=> 4-Amino-5-hydroxymethyl-2-methylpyrimidine + 5-(2-Hydroxyethyl)-4-methylthiazole + H+ (R02133, EC 3.5.99.2). Catalysed by thiaminase (transcriptional activator TenA): tenA (NTHI723_01330).
  4-Amino-5-hydroxymethyl-2-methylpyrimidine => 4-Amino-2-methyl-5-(phosphooxymethyl)pyrimidine. ATP + 4-Amino-5-hydroxymethyl-2-methylpyrimidine <=> ADP + 4-Amino-2-methyl-5-(phosphooxymethyl)pyrimidine (R03471, EC 2.7.1.49). Catalysed by hydroxymethylpyrimidine/phosphomethylpyrimidine kinase: thiD.
  5-(2-Hydroxyethyl)-4-methylthiazole => 4-Methyl-5-(2-phosphooxyethyl)thiazole. ATP + 5-(2-Hydroxyethyl)-4-methylthiazole <=> ADP + 4-Methyl-5-(2-phosphooxyethyl)thiazole (R04448, EC 2.7.1.50). Catalysed by hydroxyethylthiazole kinase: thiM (NTHI723_01272).
  Enzyme N6-(dihydrolipoyl)lysine <=> Enzyme N6-(lipoyl)lysine. Enzyme N6-(dihydrolipoyl)lysine + NAD+ <=> Enzyme N6-(lipoyl)lysine + NADH + H+ (R07618, EC 1.8.1.4). Catalysed by dihydrolipoyl dehydrogenase: lpdA (NTHI723_00331).
  L-Methionine => S-Adenosyl-L-methionine. Orthophosphate + Diphosphate + S-Adenosyl-L-methionine <=> ATP + L-Methionine + H2O (R00177, EC 2.5.1.6). Catalysed by S-adenosylmethionine synthetase: metK (NTHI723_00473).
  L-Cysteine => [Enzyme]-S-sulfanylcysteine. [Enzyme]-cysteine + L-Cysteine <=> [Enzyme]-S-sulfanylcysteine + L-Alanine (R07460, EC 2.8.1.7). Catalysed by cysteine desulfurase: iscS (NTHI723_01311).
  7,8-Dihydrobiopterin => Tetrahydrobiopterin. Tetrahydrobiopterin + NADP+ <=> 7,8-Dihydrobiopterin + NADPH + H+ (R11765, EC 1.5.1.3). Catalysed by dihydrofolate reductase: folA.
  THF-polyglutamate <=> THF-polyglutamate. ATP + THF-polyglutamate(n) + L-Glutamate <=> ADP + Orthophosphate + THF-polyglutamate(n+1) (R04241, EC 6.3.2.17). Catalysed by dihydrofolate synthase / folylpolyglutamate synthase: folC.

Name of this pathway: Biosynthesis of cofactors - Haemophilus influenzae 723
KEGG pathway hix01240
Class: Pathway map

Modules complete in this genome
  Tetrahydrofolate biosynthesis, GTP => THF (M00126)
  Adenine ribonucleotide biosynthesis, IMP => ADP,ATP (M00049)
  Pyrimidine ribonucleotide biosynthesis, UMP => UDP/UTP,CDP/CTP (M00052)
  Coenzyme A biosynthesis, pantothenate => CoA (M00120)
  Biotin biosynthesis, pimeloyl-ACP/CoA => biotin (M00123)
  Pimeloyl-ACP biosynthesis, BioC-BioH pathway, malonyl-ACP => pimeloyl-ACP (M00572)
  Lipoic acid biosynthesis, plants and bacteria, octanoyl-ACP => dihydrolipoyl-E2/H (M00881)
  Molybdenum cofactor biosynthesis, GTP => molybdenum cofactor (M00880)
  Pyridoxal phosphate biosynthesis, R5P + glyceraldehyde-3P + glutamine => pyridoxal-P (M00916)
